Cardiolipin Biosynthesis CL(i-16:0/a-17:0/a-17:0/i-20:0) (PW578736)

Organism: Bos taurus
Category: Metabolic
Propagated by homology from PW375065

Description:
Cardiolipin (CL) is an important component of the inner mitochondrial membrane where it constitutes about 20% of the total lipid composition. It is essential for the optimal function of numerous enzymes that are involved in mitochondrial energy metabolism (Wikipedia). Cardiolipin biosynthesis occurs mainly in the mitochondria, but there also exists an alternative synthesis route for CDP-diacylglycerol that takes place in the endoplasmic reticulum. This second route may supplement this pathway. All membrane-localized enzymes are coloured dark green in the image. First, dihydroxyacetone phosphate (or glycerone phosphate) from glycolysis is used by the cytosolic enzyme glycerol-3-phosphate dehydrogenase [NAD(+)] to synthesize sn-glycerol 3-phosphate. Second, the mitochondrial outer membrane enzyme glycerol-3-phosphate acyltransferase esterifies an acyl-group to the sn-1 position of sn-glycerol 3-phosphate to form 1-acyl-sn-glycerol 3-phosphate (lysophosphatidic acid or LPA). Third, the enzyme 1-acyl-sn-glycerol-3-phosphate acyltransferase converts LPA into phosphatidic acid (PA or 1,2-diacyl-sn-glycerol 3-phosphate) by esterifying an acyl-group to the sn-2 position of the glycerol backbone. PA is then transferred to the inner mitochondrial membrane to continue cardiolipin synthesis. Fourth, magnesium-dependent phosphatidate cytidylyltransferase catalyzes the conversion of PA into CDP-diacylglycerol. Fifth, CDP-diacylglycerol--glycerol-3-phosphate 3-phosphatidyltransferase synthesizes phosphatidylglycerophosphate (PGP). Sixth, phosphatidylglycerophosphatase and protein-tyrosine phosphatase dephosphorylates PGP to form phosphatidylglycerol (PG). Last, cardiolipin synthase catalyzes the synthesis of cardiolipin by transferring a phosphatidyl group from a second CDP-diacylglycerol to PG. It requires a divalent metal cation cofactor.

Proteins:
Glycerol-3-phosphate dehydrogenase [NAD(+)], cytoplasmic (GPD1, Q5EA88); Glycerol-3-phosphate dehydrogenase [NAD(+)], cytoplasmic (GPD1, Q2HJE6); Phosphatidate cytidylyltransferase 2 (CDS2, A0JNC1); CDP-diacylglycerol--glycerol-3-phosphate 3-phosphatidyltransferase, mitochondrial (PGS1, Q2KJ28); Glycerol-3-phosphate acyltransferase; 1-Acyl-sn-glycerol-3-phosphate acyltransferase epsilon; Phosphatidylglycerophosphatase and protein-tyrosine phosphatase 1; Cardiolipin synthase

Genes in the diagram:
GPAM, AGPAT4, PTPMT1, CRLS1

Metabolites:
Anteisoheptadecanoyl-CoA; CDP-DG(a-17:0/i-20:0); CDP-DG(i-16:0/a-17:0); Coenzyme A; Cytidine monophosphate; Cytidine triphosphate; Dihydroxyacetone phosphate; Glycerol 3-phosphate; Hydrogen Ion; Isohexadecanoyl-CoA; NAD; NADH; PG(16:0/16:0); Phosphate; Pyrophosphate; Water

Reactions among these elements:
1. Dihydroxyacetone phosphate + NADH => Glycerol 3-phosphate + NAD; enzyme: Glycerol-3-phosphate dehydrogenase [NAD(+)], cytoplasmic (GPD1)